A_odontolyticus (behzadk/ParaGEM): genome-scale metabolic model of an organism or community that the file does not name
File A_odontolyticus.xml in the GitHub repository behzadk/ParaGEM.

The model has 1141 reactions, 847 metabolites and 491 genes. Metabolites by compartment: cytosol 550, extracellular space 159, periplasm 138.
The model file names no subsystems; reactions are grouped by the subsystem or pathway that their identifiers have in BiGG, VMH, KEGG or MetaCyc, so a group may be only a fragment of its pathway.

Subsystems (reactions, genes):
- Exchange and demand reactions: 158, 0
- Transport, Inner Membrane: 90, 36
- Transport: 81, 62
- Alternate Carbon Metabolism: 77, 53
- Transport, Outer Membrane Porin: 69, 2
- Nucleotide Salvage Pathway: 68, 39
- Cofactor and Prosthetic Group Biosynthesis: 64, 60
- Cell Envelope Biosynthesis: 51, 26
- Glycerophospholipid metabolism: 48, 12
- Transport, extracellular: 38, 21
- Glycolysis / Gluconeogenesis: 22, 30
- Purine and Pyrimidine Biosynthesis: 21, 19
- Inorganic Ion Transport and Metabolism: 21, 15
- Tyrosine, Tryptophan, and Phenylalanine Metabolism: 19, 20
- Valine, leucine, and isoleucine metabolism: 18, 11
- Oxidative Phosphorylation: 18, 22
- Methionine Metabolism: 15, 12
- Transport, Outer Membrane: 14, 1
- Arginine and proline metabolism: 14, 9
- Threonine and Lysine Metabolism: 12, 14
- Folate Metabolism: 11, 6
- Lipids: 10, 2
- Pentose phosphate pathway: 10, 11
- Murein Recycling: 8, 5
- Cysteine Metabolism: 8, 6
- Reactions with no subsystem: 8, 6
- Glycine and Serine Metabolism: 8, 7
- Cell wall: 8, 0
- Fatty acid synthesis: 7, 0
- Membrane Lipid Metabolism: 6, 0
- Alanine and Aspartate Metabolism: 6, 5
- Pyruvate metabolism: 5, 5
- Citric Acid Cycle: 5, 8
- Starch and sucrose metabolism: 5, 4
- Polyprenyl Metabolism: 5, 2
- Fatty Acid Metabolism: 5, 0
- Anaplerotic Reactions: 5, 4
- NAD Metabolism: 5, 2
- Fatty Acid Degradation: 3, 3
- Propanoate metabolism: 3, 2
- Glycerolipid metabolism: 3, 2
- Membrane bioenergetics: 3, 2
- Valine, leucine and isoleucine degradation: 3, 0
- Fatty acid activation: 3, 4
- Fructose and mannose metabolism: 3, 2
- Central Metabolism: 3, 7
- Galactose metabolism: 3, 1
- Glutamate metabolism: 3, 3
- Murein Biosynthesis: 3, 4
- Amino Acid Metabolism: 3, 3
- Nucleotide Metabolism: 2, 1
- TCA cycle: 2, 2
- Redox Metabolism: 2, 6
- Methylglyoxal Metabolism: 2, 3
- Carbohydrates and related molecules: 2, 2
- Purine metabolism: 2, 1
- Glucan Metabolism: 2, 1
- Glyoxylate Metabolism: 2, 1
- Glycine, serine, alanine, and threonine metabolism: 2, 2
- Vitamins and Cofactor Biosynthesis: 2, 2
- Biomass and maintenance functions: 2, 3
- Gluconeogenesis: 2, 1
- ATP-driven transport: 2, 3
- Glycogen and sucrose metabolism: 2, 1
- Xylan Metabolism: 2, 1
- Aminosugars metabolism: 1, 1
- Nucleotides: 1, 1
- IMP Biosynthesis: 1, 2
- Ubiquinone Biosynthesis: 1, 1
- Starch metabolism: 1, 1
- beta-Alanine metabolism: 1, 0
- Cellulose Metabolism: 1, 0
- Alternate Carbon and Nitrogen source, Amines and Polyamines Metabolism: 1, 1
- Pyrimidine metabolism: 1, 1
- Folate biosynthesis: 1, 1
- UTP/CTP de novo Synthesis: 1, 1
- Phosphate and sulfur: 1, 0
- Teichoic acid biosynthesis: 1, 1
- Glycogen Metabolism: 1, 1
- Glyoxylate and dicarboxylate metabolism: 1, 1
- Butanoate metabolism: 1, 0
- Tyrosine metabolism: 1, 1
- Energy Metabolism: 1, 0
- Laminarine Metabolism: 1, 1
- Inositol phosphate metabolism: 1, 1
- Inositol Metabolism: 1, 1
- Nicotinate and nicotinamide metabolism: 1, 1
- Sulfur metabolism: 1, 0
- CoA Biosynthesis: 1, 1
- Histidine metabolism: 1, 1
- Raffinose Metabolism: 1, 1
- PEP-dependent transporter: 1, 0
- Cofactor Metabolism: 1, 1
- Lipopolysaccharide biosynthesis: 1, 1
- Cofactor and Prosthetic Group Metabolism: 1, 3
- Tryptophan metabolism: 1, 2
- Fatty acid elongation: 1, 0

Biomass reaction Biomass reaction: 0.0002165 10-Formyltetrahydrofolate + 0.498716 L-Alanine + 0.0002165 S-Adenosyl-L-methionine + 0.28717 L-Arginine + 0.234029 L-Asparagine + 0.234029 L-Aspartate + 52.5472 ATP + 0.00505328 Calcium + 0.00505328 Chloride + 0.00055921 Coenzyme A + 9.70851e-05 Co2+ + 0.129616 CTP + 0.000688333 Cu2+ + 0.0889105 L-Cysteine + 0.0254033 DATP + 0.0262295 DCTP + 0.0262295 DGTP + 0.0254033 DTTP + 0.0002165 Flavin adenine dinucleotide oxidized + 0.00651927 Fe2+ + 0.00758041 Fe3+ + 0.255489 L-Glutamine + 0.255489 L-Glutamate + 0.59478 Glycine + 0.000970851 Glycerol teichoic acid n45 unlinked unsubstituted + 0.000970851 Glycerol teichoic acid n45 unlinked D ala substituted + 0.000970851 Glycerol teichoic acid n45 unlinked glucose substituted + 0.208826 GTP + 47.1848 H2O + 0.0919765 L-Histidine + 0.28206 L-Isoleucine + 0.189503 Potassium + 0.437399 L-Leucine + 4.85426e-05 Lipoteichoic acid n24 linked glucose substituted + 4.85426e-05 Lipoteichoic acid n24 linked N acetyl D glucosamine + 4.85426e-05 Lipoteichoic acid n24 linked D alanine substituted + 4.85426e-05 Lipoteichoic acid n24 linked unsubstituted + 0.333158 L-Lysine + 0.149206 L-Methionine + 0.00842213 Magnesium + 0.0002165 5,10-Methylenetetrahydrofolate + 0.000670858 Mn2+ + 9.70851e-05 Menaquinol 8 + 0.00177763 Nicotinamide adenine dinucleotide + 0.00043397 Nicotinamide adenine dinucleotide phosphate + 0.00970851 Peptidoglycan subunit of Bacillus subtilis + 0.179865 L-Phenylalanine + 0.214611 L-Proline + 0.0002165 Pyridoxal 5'-phosphate + 0.0002165 Riboflavin + 0.209502 L-Serine + 0.00421155 Sulfate + 0.0002165 5,6,7,8-Tetrahydrofolate + 0.0002165 Thiamine diphosphate + 0.246292 L-Threonine + 0.0551861 L-Tryptophan + 0.133876 L-Tyrosine + 0.139904 UTP + 0.410827 L-Valine + 0.00033106 Zinc => 52.3774 ADP + 52.3774 H+ + 52.3732 Phosphate + 0.751345 Diphosphate